Protein processing in endoplasmic reticulum - Clostridium botulinum E3
KEGG pathway cbt04141
Organism: Clostridium botulinum E3 (Prokaryotes > Bacteria > Clostridia > Clostridium)
The steps and any description are KEGG's general ones. This genome's genes are matched to them by orthology.
Class: Genetic Information Processing > Folding, sorting and degradation

Genes
  CLH_2739: chaperone protein HtpG [K04079]
  CLH_3259: hypothetical protein [K13993]
